One subsystem of blankName (QuantitativeBiology/ai-hackathon-humangem), a genome-scale metabolic model of Homo sapiens: 102 reactions and 106 genes.

- ATP + glycerol → ADP + H+ + sn-glycerol-3-phosphate in the mitochondria. ATP:glycerol 3-phosphotransferase (EC 2.7.1.30), encoded by GK5 or GK2 or GK or GK3. PMID 6316940.
- sn-glycerol-3-phosphate + acyl-CoA pool → CoA + 1-acylglycerol-3P pool in the mitochondria. acyl-CoA:sn-glycerol-3-phosphate 1-O-acyltransferase (EC 2.3.1.15), encoded by GPAM or GPAT3 or GPAT4 or GPAT2. PMID 12573444, 17170135, 17389595.
- 1-acylglycerol-3P pool + acyl-CoA pool → CoA + phosphatidate-CL pool in the mitochondria. acyl-CoA:1-acyl-sn-glycerol-3-phosphate 2-O-acyltransferase (EC 2.3.1.51), encoded by ABHD5 or AGPAT4 or MBOAT2 or AGPAT5 or AGPAT3 or AGPAT2 or MBOAT1 or LCLAT1 or AGPAT1. PMID 16620771.
- CTP + H+ + phosphatidate-CL pool → CDP-diacylglycerol-CL pool + PPi in the mitochondria. MAR00581 (EC 2.7.7.41), encoded by CDS2 or CDS1. PMID 1330695, 9115637.
- CDP-diacylglycerol-CL pool + sn-glycerol-3-phosphate → CMP + H+ + PGP-CL pool in the mitochondria. MAR00582 (EC 2.7.8.5), encoded by PGS1. PMID 10799718, 12531542, 566612.
- H2O + PGP-CL pool → PG-CL pool + Pi in the mitochondria. MAR00584 (EC 3.1.3.27), no gene assigned. PMID 10799718, 12531542, 566612.
- CDP-diacylglycerol-CL pool + PG-CL pool → CL pool + CMP + H+ in the mitochondria. CDP-diacylglycerol:phosphatidylglycerol 3-phosphatidyltransferase (EC 2.7.8.-), encoded by CRLS1. PMID 10799718, 12531542, 1550861, 566612, 7833797.
- DHAP + H+ + NADH → NAD+ + sn-glycerol-3-phosphate in the cytosol. sn-Glycerol-3-phosphate:NAD+ 2-oxidoreductase (EC 1.1.1.8), encoded by GPD1L or GPD1. PMID 16460752, 17045662, 7772607.
- CDP-glycerol + H2O ⇌ CMP + 2 H+ + sn-glycerol-3-phosphate in the cytosol. CDPglycerol phosphoglycerohydrolase, encoded by ADPRM.
- sn-glycerol-3-phosphate + CDP-diacylglycerol-CL pool → CMP + H+ + PGP-CL pool in the cytosol. Phosphatidyl-CMP: Glycerophosphate Phosphatidyltransferase (EC 2.7.8.11), encoded by PGS1. PMID 10799718.
- H2O + PGP-CL pool → Pi + PG-CL pool in the cytosol. Phosphatidylglycerol Phosphate Phosphatase (Homo Sapiens) (EC 3.1.3.27), encoded by PTPMT1. PMID 10799718.
- PG-CL pool + CDP-diacylglycerol-CL pool → CL pool + CMP + H+ in the cytosol. Cardiolipin Synthase (Homo Sapiens) (EC 2.3.1.21), encoded by CRLS1. PMID 10799718.
- DHAP + H+ + NADH → NAD+ + sn-glycerol-3-phosphate in the peroxisome. sn-Glycerol-3-phosphate:NAD+ 2-oxidoreductase (EC 1.1.1.8), encoded by GPD1L or GPD1. PMID 17045662, 7772607.
- 1-acylglycerol-3P pool + acyl-CoA pool → CoA + phosphatidate-LD-PC pool in the cytosol. acyl-CoA:1-acyl-sn-glycerol-3-phosphate 2-O-acyltransferase (EC 2.3.1.51), encoded by ABHD5 or AGPAT4 or MBOAT2 or AGPAT5 or AGPAT3 or AGPAT2 or MBOAT1 or LCLAT1 or AGPAT1. PMID 16620771.
- H2O + phosphatidate-LD-PC pool → 1,2-diacylglycerol-LD-PC pool + Pi in the cytosol. 1,2-diacyl-sn-glycerol 3-phosphate phosphohydrolase (EC 3.1.3.4), encoded by PLPP1 or LPIN2 or PLPPR2 or PLPPR4 or PLPPR3 or LPIN3 or LPIN1 or PLPP2 or PLPP5 or PLPP3 or PLPP4. PMID 8403799, 9370313.
- 1,2-diacylglycerol-LD-PC pool + CDP-choline → CMP + H+ + PC-LD pool in the cytosol. MAR00625 (EC 2.7.8.2), encoded by CHPT1 or CEPT1. PMID 3029085, 6295501.
- PC-LD pool + serine → choline + PS-LD pool in the cytosol. MAR00623 (EC 2.7.8.29), encoded by PTDSS1. PMID 10718344, 10600531.
- ATP + choline → ADP + H+ + phosphocholine in the cytosol. ATP:choline phosphotransferase (EC 2.7.1.32), encoded by CHKB or CHKA. PMID 11964179, 1618328, 199433, 9370318.
- CTP + H+ + phosphocholine → CDP-choline + PPi in the cytosol. CTP:choline-phosphate cytidylyltransferase (EC 2.7.7.15), encoded by PCYT1B or PCYT1A. PMID 10480912, 2557076, 8385107, 9593753.
- 1,2-diacylglycerol-bile-PC pool + CDP-choline → bile-PC pool + CMP + H+ in the cytosol. MAR00468 (EC 2.7.8.2), encoded by CHPT1 or CEPT1. PMID 3029085, 6295501.
- H2O + phosphocholine → choline + Pi in the cytosol. Phosphocholine phosphohydrolase (EC 3.1.3.75), encoded by PHOSPHO1.
- acetyl-CoA + choline → acetylcholine + CoA in the cytosol. Acetyl-CoA:choline O-acetyltransferase (EC 2.3.1.6), encoded by CHAT.
- acetylcholine + H2O → acetate + choline + H+ in the cytosol. Acetylcholine aectylhydrolase (EC 3.1.1.7, 3.1.1.8), encoded by ACHE or BCHE.
- H+ + PS-LD pool → CO2 + PE-LD pool in the cytosol. Phsophatidyl-L-serine carboxy-lyase (EC 4.1.1.65), encoded by PISD.
- PE-LD pool + serine → ethanolamine + PS-LD pool in the cytosol. L-1-phosphatidylethanolamine:L-serine phosphatidyltransferase (EC 2.7.8.29), encoded by PTDSS2. PMID 15052332.
- ethanolamine → acetaldehyde + H+ + NH3 in the cytosol. ethanolamine ammonia-lyase (acetaldehyde-forming) (EC 4.3.1.7), no gene assigned.
- ATP + ethanolamine → ADP + ethanolamine-phosphate + H+ in the cytosol. ATP:ethanolamine O-phosphotransferase (EC 2.7.1.82), encoded by CHKB or CHKA or ETNK1 or ETNK2. PMID 216713, 9370318.
- ethanolamine-phosphate + H2O → ethanolamine + Pi in the cytosol. Phosphoethanolamine phosphohydrolase (EC 3.1.3.75), encoded by PHOSPHO1. PMID 14983068.
- CTP + ethanolamine-phosphate + H+ → CDP-ethanolamine + PPi in the cytosol. CTP:ethanolamine-phosphate cytidylyltransferase (EC 2.7.7.14), encoded by PCYT2. PMID 8385107.
- 1,2-diacylglycerol-LD-PE pool + CDP-ethanolamine → CMP + H+ + PE-LD pool in the cytosol. CDPethanolamine:1,2-diacylglycerol ethanolaminephosphotransferase (EC 2.7.8.1), encoded by CEPT1 or SELENOI. PMID 17132865.
- H2O + PE-LD pool → ethanolamine + H+ + phosphatidate-LD-PE pool in the cytosol. phosphatidylethanolamine phosphatidohydrolase (EC 3.1.4.4), encoded by PLD1 or PLD2. PMID 1869526.
- H2O + phosphatidate-LD-PE pool → 1,2-diacylglycerol-LD-PE pool + Pi in the cytosol. 1,2-diacyl-sn-glycerol 3-phosphate phosphohydrolase (EC 3.1.3.4), encoded by PLPP1 or LPIN2 or PLPPR2 or PLPPR4 or PLPPR3 or LPIN3 or LPIN1 or PLPP2 or PLPP5 or PLPP3 or PLPP4. PMID 8403799, 9370313.
- H2O + PE-LD pool → 1-acyl-PE pool + H+ + fatty acid pool in the cytosol. phosphatidylethanolamine 2-acylhydrolase (EC 3.1.1.4), encoded by PLA2G10 or PLA2G3 or PLA2G4C or PLA2G4A or PLA2G2D or PLA2G12A or PLA2G5 or PLA2G2F or PLA2G4D or PLB1 or PLA2G4F or PLA2G1B or PLAAT3 or PLA2G6 or PLA2G4E or PLA2G2A or PLA2G2E or PLA2G4B.
- 1-acyl-PE pool + acyl-CoA pool → CoA + PE-LD pool in the cytosol. Acyl-CoA:1-acyl-sn-glycero-3-phosphoethanolamine O-acyltransferase (EC 2.3.1.23), encoded by LPCAT2 or LPCAT3 or LPCAT1 or LPCAT4.
- PE-LD pool + SAM → H+ + PE-NME-LD pool + SAH in the cytosol. S-adenosyl-L-methionine:phosphatidylethanolamine N-methyltransferase (EC 2.1.1.17), encoded by PEMT.
- PE-NME-LD pool + SAM → H+ + PPE-NME2-LD pool + SAH in the cytosol. S-adenosyl-L-methionine:phosphatidyl-N-methylethanolamine N-methyltransferase (EC 2.1.1.17), encoded by PEMT. PMID 12431977.
- PPE-NME2-LD pool + SAM → H+ + PC-LD pool + SAH in the cytosol. S-adenosyl-L-methionine:phosphatidyl-N-dimethylethanolamine N-methyltransferase (EC 2.1.1.17), encoded by PEMT. PMID 12431977.
- H2O + PC-LD pool → choline + H+ + phosphatidate-LD-PC pool in the cytosol. phosphatidylcholine phosphatidohydrolase (EC 3.1.4.4), encoded by PLD1 or PLD2 or PLD6. PMID 10425394, 10818442, 1869526.
- H2O + PC-LD pool → 2-lysolecithin pool + H+ + fatty acid pool in the cytosol. phosphatidylcholine 2-acylhydrolase (EC 3.1.1.4), encoded by PLA2G10 or PLA2G3 or PLA2G4C or PLA2G4A or PLA2G2D or PLA2G12A or PLA2G5 or PLA2G2F or PLA2G4D or PLB1 or PLA2G4F or PLA2G1B or PLAAT3 or PLA2G6 or PLA2G4E or PLA2G2A or PLA2G2E or PLA2G4B. PMID 11275266, 14744027, 7356635.
- 2-lysolecithin pool + acyl-CoA pool → CoA + PC-LD pool in the cytosol. Acyl-CoA:1-acyl-sn-glycero-3-phosphocholine O-acyltransferase (EC 2.3.1.23), encoded by LPCAT2 or LPCAT3 or LPCAT1 or LPCAT4.
- cholesterol + PC-LD pool → 2-lysolecithin pool + cholesterol-ester pool in the cytosol. Phosphatidylcholine:sterol O-acyltransferase (EC 2.3.1.43), encoded by LCAT. PMID 4335615, 4340992, 9829992.
- 2-lysolecithin pool + H2O → H+ + sn-glycerol-3-PC + fatty acid pool in the cytosol. 1-Acyl-sn-glycero-3-phosphocholine acylhydrolase (EC 3.1.1.5), encoded by LYPLA2 or PNPLA6 or PLA2G15 or PLA2G4A or LYPLA1 or PNPLA7 or PNPLA8 or PLB1 or ASPG or CLCF1.
- H2O + sn-glycerol-3-PC → choline + H+ + sn-glycerol-3-phosphate in the cytosol. sn-Glycero-3-phosphocholine glycerophosphohydrolase (EC 3.1.4.2), encoded by GPCPD1.
- H2O + sn-glycerol-3-PC → glycerol + H+ + phosphocholine in the cytosol. sn-Glycero-3-phosphocholine cholinephosphohydrolase (EC 3.1.4.38), encoded by ENPP6.
- ATP + glycerol → ADP + H+ + sn-glycerol-3-phosphate in the cytosol. ATP:glycerol 3-phosphotransferase (EC 2.7.1.30), encoded by GK5 or GK2 or GK or GK3. PMID 15845384, 6316940.
- H2O + sn-glycerol-3-PC → choline + H+ + Glycerol 2-Phosphate in the cytosol. Glycerophosphocholine Phosphodiesterase (EC 3.1.4.2), encoded by GPCPD1. PMID 182119, 3829393.
- alkyl-glycerone-3-phosphate + 2 H+ + NADPH + fatty acid pool → 2-acyl-1-alkyl-sn-glycero-3-phosphate + H2O + NADP+ in the cytosol. MAR07597, no gene assigned.
- 1-acyl-PE pool + H2O → H+ + sn-glycerol-3-PE + fatty acid pool in the cytosol. 1-Acyl-sn-glycero-3-phosphoethanolamine aldehydohydrolase (EC 3.1.1.5), encoded by LYPLA2 or PNPLA6 or PLA2G15 or PLA2G4A or LYPLA1 or PNPLA7 or PNPLA8 or PLB1 or ASPG or CLCF1.
- H2O + sn-glycerol-3-PE → ethanolamine + H+ + sn-glycerol-3-phosphate in the cytosol. sn-Glycero-3-phosphoethanolamine glycerophosphohydrolase (EC 3.1.4.2), encoded by GPCPD1.
- 1,2-diacylglycerol-LD-PS pool + CDP-ethanolamine → CMP + H+ + PE-PS-LD pool in the cytosol. CDPethanolamine:1,2-diacylglycerol ethanolaminephosphotransferase (EC 2.7.8.1), encoded by CEPT1 or SELENOI. PMID 17132865.
- CO2 + PE-PS-LD pool → H+ + PS-LD pool in the cytosol. Phsophatidyl-L-serine carboxy-lyase (EC 4.1.1.65), encoded by PISD. PMID 15052332, 6859873, 9211308.
- H2O + PS-LD pool → H+ + phosphatidate-LD-PS pool + serine in the cytosol. MAR00660 (EC 3.1.4.4), encoded by PLD1 or PLD2. PMID 11182251.
- H2O + phosphatidate-LD-PS pool → 1,2-diacylglycerol-LD-PS pool + Pi in the cytosol. 1,2-diacyl-sn-glycerol 3-phosphate phosphohydrolase (EC 3.1.3.4), encoded by PLPP1 or LPIN2 or PLPPR2 or PLPPR4 or PLPPR3 or LPIN3 or LPIN1 or PLPP2 or PLPP5 or PLPP3 or PLPP4. PMID 8403799, 9370313.
- ethanolamine-phosphate + SAM → H+ + N-methylethanolamine-phosphate + SAH in the cytosol. S-Adenosyl-L-methionine:ethanolamine-phosphate N-methyltransferase (EC 2.1.1.103), encoded by CYP27A1. PMID 2403362.
- N-methylethanolamine-phosphate + SAM → 2 H+ + phosphodimethylethanolamine + SAH in the cytosol. S-Adenosyl-L-methionine:methylethanolamine phosphate N-methyltransferase (EC 2.1.1.103), encoded by CYP27A1. PMID 2403362.
- phosphodimethylethanolamine + SAM → phosphocholine + SAH in the cytosol. S-Adenosyl-L-methionine:phosphodimethylethanolamine N-methyltransferase (EC 2.1.1.103), encoded by CYP27A1. PMID 2403362.
- 1-acylglycerol-3P pool + acyl-CoA pool → CoA + phosphatidate-LD-PE pool in the cytosol. acyl-CoA:1-acyl-sn-glycerol-3-phosphate 2-O-acyltransferase (EC 2.3.1.51), encoded by ABHD5 or AGPAT4 or MBOAT2 or AGPAT5 or AGPAT3 or AGPAT2 or MBOAT1 or LCLAT1 or AGPAT1. PMID 16620771.
- 1-acylglycerol-3P pool + acyl-CoA pool → CoA + phosphatidate-LD-PS pool in the cytosol. acyl-CoA:1-acyl-sn-glycerol-3-phosphate 2-O-acyltransferase (EC 2.3.1.51), encoded by ABHD5 or AGPAT4 or MBOAT2 or AGPAT5 or AGPAT3 or AGPAT2 or MBOAT1 or LCLAT1 or AGPAT1. PMID 16620771.
- 1-acylglycerol-3P pool + acyl-CoA pool → CoA + phosphatidate-LD-PI pool in the cytosol. acyl-CoA:1-acyl-sn-glycerol-3-phosphate 2-O-acyltransferase (EC 2.3.1.51), encoded by ABHD5 or AGPAT4 or MBOAT2 or AGPAT5 or AGPAT3 or AGPAT2 or MBOAT1 or LCLAT1 or AGPAT1. PMID 16620771.
- H2O + phosphatidate-LD-PI pool → 1,2-diacylglycerol-LD-PI pool + Pi in the cytosol. 1,2-diacyl-sn-glycerol 3-phosphate phosphohydrolase (EC 3.1.3.4), encoded by PLPP1 or LPIN2 or PLPPR2 or PLPPR4 or PLPPR3 or LPIN3 or LPIN1 or PLPP2 or PLPP5 or PLPP3 or PLPP4. PMID 8403799, 9370313.
- CTP + H+ + phosphatidate-LD-PI pool → CDP-diacylglycerol-LD-PI pool + PPi in the cytosol. Phosphatidate Cytidylyltransferase (EC 2.7.7.41), encoded by CDS2 or CDS1. PMID 1330695, 9370329.
- CDP-diacylglycerol-LD-PI pool + inositol → CMP + H+ + PI pool in the cytosol. CDP-diacylglycerol:myo-inositol 3-phosphatidyltransferase (EC 2.7.8.11), encoded by CDIPT. PMID 9370331.
- 1-acylglycerol-3P pool + acyl-CoA pool → CoA + phosphatidate-LD-SM pool in the cytosol. acyl-CoA:1-acyl-sn-glycerol-3-phosphate 2-O-acyltransferase (EC 2.3.1.51), encoded by ABHD5 or AGPAT4 or MBOAT2 or AGPAT5 or AGPAT3 or AGPAT2 or MBOAT1 or LCLAT1 or AGPAT1. PMID 16620771.
- H2O + phosphatidate-LD-SM pool → 1,2-diacylglycerol-LD-SM pool + Pi in the cytosol. 1,2-diacyl-sn-glycerol 3-phosphate phosphohydrolase (EC 3.1.3.4), encoded by PLPP1 or LPIN2 or PLPPR2 or PLPPR4 or PLPPR3 or LPIN3 or LPIN1 or PLPP2 or PLPP5 or PLPP3 or PLPP4. PMID 8403799, 9370313.
- 1-acylglycerol-3P-bile-PC pool + acyl-CoA-bile-PC pool → CoA + phosphatidate-bile-PC pool in the cytosol. acyl-CoA:1-acyl-sn-glycerol-3-phosphate 2-O-acyltransferase (EC 2.3.1.51), encoded by ABHD5 or AGPAT4 or MBOAT2 or AGPAT5 or AGPAT3 or AGPAT2 or MBOAT1 or LCLAT1 or AGPAT1. PMID 16620771.
- H2O + phosphatidate-bile-PC pool → 1,2-diacylglycerol-bile-PC pool + Pi in the cytosol. 1,2-diacyl-sn-glycerol 3-phosphate phosphohydrolase (EC 3.1.3.4), encoded by PLPP1 or LPIN2 or PLPPR2 or PLPPR4 or PLPPR3 or LPIN3 or LPIN1 or PLPP2 or PLPP5 or PLPP3 or PLPP4. PMID 15258914, 17463059.
- CDP-diacylglycerol-LD-PI pool + inositol → CMP + H+ + PI pool in the endoplasmic reticulum. CDP-diacylglycerol:myo-inositol 3-phosphatidyltransferase (EC 2.7.8.11), encoded by CDIPT. PMID 9370331.
- NADP+ + 1-acylglycerol-3P pool ⇌ acylglycerone-phosphate + H+ + NADPH in the cytosol. MAR07591 (EC 1.1.1.2), encoded by AKR1A1. PMID 7669785.
- acylglycerone-phosphate + Hydroxy Alkyl Chain → alkyl-glycerone-3-phosphate + H+ + fatty acid pool in the peroxisome. 1-Acyl-glycerone-3-phosphate:long-chain-alcohol O-3-phospho-2-oxopropanyltransferase (EC 2.5.1.26), encoded by AGPS.
- 1-alkyl-2-acylglycerophosphoethanolamine + H+ + NADPH + O2 → 2 H2O + NADP+ + O-1-alk-1-enyl-2-acyl-sn-glycero-3-phosphoethanolamine in the cytosol. plasmanylethanolamine,ferrocytochrome b5:oxygen oxidoreductase (plasmenylethanolamine-forming) (EC 1.14.99.19), no gene assigned.
- 2-acetyl-1-alkyl-sn-glycero-3-phosphocholine + H2O → 1-organyl-2-lyso-sn-glycero-3-phosphocholine + acetate + H+ in the extracellular. 1-Alkyl-2-acetyl-sn-glycero-3-phosphocholine acetohydrolase (EC 3.1.1.47), encoded by PLA2G7.
- ATP + glycerone → ADP + DHAP + H+ in the extracellular. ATP:glycerone phosphotransferase (EC 2.7.1.29), encoded by TKFC.
- acetylcholine + CoA ⇌ acetyl-CoA + choline in the nucleus. Acetyl-CoA:choline O-acetyltransferase (EC 2.3.1.6), encoded by CHAT.
- acetylcholine + H2O → acetate + choline + H+ in the extracellular. Acetylcholine aectylhydrolase (EC 3.1.1.7, 3.1.1.8), encoded by ACHE or BCHE.
- 2-acetyl-1-alkyl-sn-glycero-3-phosphocholine + H2O → 1-alkyl-2-lysoglycerol-3-phosphocholine + acetate + H+ in the extracellular. 1-Alkyl-2-acetyl-sn-glycero-3-phosphocholine acetohydrolase (EC 3.1.1.47), encoded by PLA2G7.
- 1-radyl-2-acyl-sn-glycero-3-phosphocholine + H2O → 1-alkyl-2-lysoglycerol-3-phosphocholine + H+ + fatty acid pool in the cytosol. MAR08522, no gene assigned.
- 1-alkyl-2-lysoglycerol-3-phosphocholine + acetyl-CoA → 2-acetyl-1-alkyl-sn-glycero-3-phosphocholine + CoA in the cytosol. Acetyl-CoA:1-alkyl-sn-glycero-3-phosphocholine 2-O-acetyltransferase, encoded by LPCAT2 or LPCAT1 or LPCAT4.
- 2-acetyl-1-alkyl-sn-glycero-3-phosphocholine + H2O → 1-organyl-2-lyso-sn-glycero-3-phosphocholine + acetate + H+ in the cytosol. 1-Alkyl-2-acetyl-sn-glycero-3-phosphocholine acetohydrolase (EC 3.1.1.47), encoded by PAFAH1B1 or PAFAH1B3 or PAFAH2 or ASPG or PAFAH1B2.
- 1-organyl-2-lyso-sn-glycero-3-phosphocholine + acetyl-CoA → 2-acetyl-1-alkyl-sn-glycero-3-phosphocholine + CoA in the cytosol. Acetyl-CoA:1-alkyl-sn-glycero-3-phosphocholine 2-O-acetyltransferase (EC 2.3.1.67), encoded by LPCAT2 or LPCAT1.
- 2-acetyl-1-alkyl-sn-glycero-3-phosphocholine + H2O → 1-alkyl-2-lysoglycerol-3-phosphocholine + acetate + H+ in the cytosol. 1-Alkyl-2-acetyl-sn-glycero-3-phosphocholine acetohydrolase (EC 3.1.1.47), encoded by PAFAH1B1 or PAFAH1B3 or PAFAH2 or ASPG or PAFAH1B2.
- 1-alkyl-2-lysoglycerol-3-phosphocholine + H2O → choline + H+ + 1-Alkyl-Sn-Glycerol 3-Phosphate in the cytosol. MAR03824 (EC 1.14.14.1), no gene assigned.
- acetyl-CoA + 1-Alkyl-Sn-Glycerol 3-Phosphate ⇌ CoA + 1-Alkyl-2-Acetyl-Sn-Glycerol 3-Phosphate in the cytosol. MAR03382, no gene assigned.
- H2O + 1-Alkyl-2-Acetyl-Sn-Glycerol 3-Phosphate ⇌ 1-alkyl-2-acetyl-sn-glycerol + Pi in the cytosol. Alkylacetylglycerophosphatase (EC 3.1.3.59), no gene assigned. PMID 8786821.
- H2O + PC-LD pool → choline + H+ + phosphatidate-LD-PC pool in the Golgi apparatus. phosphatidylcholine phosphatidohydrolase (EC 3.1.4.4), encoded by PLD1 or PLD2.
- DHAP + H2O → Pi + glycerone in the cytosol. Alkaline Phosphatase (EC 3.1.3.1), encoded by ALPL or ALPP or ALPG or ALPI. PMID 3042787.
- CTP + H+ + phosphatidate-LD-PI pool → PPi + CDP-diacylglycerol-LD-PI pool in the mitochondria. Phosphatidate Cytidylyltransferase (EC 2.7.7.41), encoded by CDS2 or CDS1.
- 1,2-diacylglycerol-LD-TAG pool + ATP ⇌ ADP + H+ + phosphatidate-LD-TAG pool in the nucleus. Diacylglycerol Phosphate Kinase (Homo Sapiens) (EC 2.7.1.107), encoded by DGKZ or DGKI.
- PE-LD pool + 3 SAM → 3 H+ + PC-LD pool + 3 SAH in the endoplasmic reticulum. Phosphatidylethanolamine N-Methyltransferase (EC 2.1.1.17), encoded by PEMT. PMID 9989271.
- H2O + PC-LD pool → choline + H+ + phosphatidate-LD-PC pool in the endoplasmic reticulum. phosphatidylcholine phosphatidohydrolase (EC 3.1.4.4), encoded by PLD1 or PLD2.
- H+ + PS-LD pool → CO2 + PE-LD pool in the mitochondria. Phosphatidylserine Decarboxylase (EC 4.1.1.65), encoded by PISD. PMID 15052331, 9370338.
- PE-LD pool + 3 SAM → 3 H+ + 3 SAH + PC-LD pool in the mitochondria. Phosphatidylethanolamine N-Methyltransferase (EC 2.1.1.17), encoded by PEMT. PMID 9989271.
- H2O + PC-LD pool → choline + H+ + phosphatidate-LD-PC pool in the mitochondria. Choline Phosphatase (EC 3.1.4.4), encoded by PLD1. PMID 11481335, 8530346.
- SAM + Phosphatidyl-N-Methylethanolamine → 2 H+ + SAH + Phosphatidyl-N-Dimethylethanolamine in the mitochondria. Phosphatidylethanolamine N-Methyltransferase (EC 2.1.1.17), encoded by PEMT. PMID 12431977.
- SAM + Phosphatidyl-N-Dimethylethanolamine → SAH + PC-LD pool in the mitochondria. Phosphatidylethanolamine N-Methyltransferase (EC 2.1.1.17), encoded by PEMT. PMID 12431977.
- SAM + Phosphatidyl-N-Methylethanolamine → 2 H+ + SAH + Phosphatidyl-N-Dimethylethanolamine in the endoplasmic reticulum. Phosphatidylethanolamine N-Methyltransferase (EC 2.1.1.17), encoded by PEMT. PMID 12431977.
- SAM + Phosphatidyl-N-Dimethylethanolamine → PC-LD pool + SAH in the endoplasmic reticulum. Phosphatidylethanolamine N-Methyltransferase (EC 2.1.1.17), encoded by PEMT. PMID 12431977.
- H+ + NADPH + 1-Acylglycerone 3-Phosphate → NADP+ + Lysophosphatidic Acid in the cytosol. Alcohol Dehydrogenase (NADP+) (EC 1.1.1.2), encoded by AKR1A1. PMID 7669785.
- alkyl-glycerone-3-phosphate + H+ + NADPH → NADP+ + 1-Alkyl-Sn-Glycerol 3-Phosphate in the cytosol. Alcohol Dehydrogenase (NADP+) (EC 1.1.1.2), encoded by AKR1A1. PMID 3615425.
- H2O + PS-LD pool → H+ + serine + phosphatidate-LD-PS pool in the Golgi apparatus. Phospholipase D (EC 3.1.4.4), encoded by PLD1. PMID 11182251.
- H2O + PS-LD pool → H+ + serine + phosphatidate-LD-PS pool in the endoplasmic reticulum. Phospholipase D (EC 3.1.4.4), encoded by PLD1. PMID 11182251.
- Very Low Density Lipoprotein [cytosol] → Very Low Density Lipoprotein [extracellular]. Secretion of VLDL, no gene assigned. PMID 12624568. ISBN:9781904798323;ISBN:9781282335806
- Chylomicron Lipoprotein [cytosol] → Chylomicron Lipoprotein [extracellular]. Secretion of Chylomicron, no gene assigned. PMID 12624568. ISBN:9781904798323;ISBN:9781282335806

Genes: GK5, GK2, GK, GK3, CHPT1, CEPT1, GPD1L, GPD1, ADPRM, GPAM, GPAT3, GPAT4, GPAT2, ABHD5, AGPAT4, MBOAT2, AGPAT5, AGPAT3, AGPAT2, MBOAT1, LCLAT1, AGPAT1, CDS2, CDS1, PGS1, CRLS1, PLPP1, LPIN2, PLPPR2, PLPPR4, PLPPR3, LPIN3, LPIN1, PLPP2, PLPP5, PLPP3, PLPP4, CDIPT, SELENOI, PISD, PTDSS2, PTDSS1, PLD1, PLD2, PLD6, PLA2G10, PLA2G3, PLA2G4C, PLA2G4A, PLA2G2D, PLA2G12A, PLA2G5, PLA2G2F, PLA2G4D, PLB1, PLA2G4F, PLA2G1B, PLAAT3, PLA2G6, PLA2G4E, PLA2G2A, PLA2G2E, PLA2G4B, LPCAT2, LPCAT3, LPCAT1, LPCAT4, LYPLA2, PNPLA6, PLA2G15, LYPLA1, PNPLA7, PNPLA8, ASPG, CLCF1, LCAT, GPCPD1, CHKB, CHKA, PCYT1B, PCYT1A, CHAT, ACHE, BCHE, ETNK1, ETNK2, PHOSPHO1, PCYT2, PEMT, CYP27A1, AKR1A1, AGPS, PAFAH1B1, PAFAH1B3, PAFAH2, PAFAH1B2, PLA2G7, TKFC, ENPP6, ALPL, ALPP, ALPG, ALPI, DGKZ, DGKI, PTPMT1

Subsystem: Glycerophospholipid metabolism